Alternate Carbon Metabolism in Escherichia coli Nissle 1917 (genome 316435.10) (part 2 of 2)
Subsystem of BiGGr 316435_10, a genome-scale metabolic model of Escherichia coli Nissle 1917 (genome 316435.10). It holds 233 reactions and 189 genes.
The model file names no subsystems; reactions are grouped by the subsystem or pathway that their identifiers have in BiGG, VMH, KEGG or MetaCyc, so a group may be only a fragment of its pathway.

115. 2-hydroxy-6-ketononotrienedioate hydrolase (HKNTDH_1), EC 3.7.1.14
   H2O + 2-hydroxy-6-oxonona-2,4,7-trienedioate → fumarate(2-) + hydron + 2-oxopent-4-enoate  (cytosol)
   Genes: GAP

116. 2-oxopent-4-enoate hydratase (OP4ENH), EC 4.2.1.80
   H2O + 2-oxopent-4-enoate → (S)-4-hydroxy-2-oxopentanoate  (cytosol)
   Genes: GAP

117. 4-hydroxy-2-oxopentanoate aldolase (HOPNTAL), EC 4.1.2, 4.1.2.n4, 4.1.3.39
   (S)-4-hydroxy-2-oxopentanoate → acetaldehyde + pyruvate  (cytosol)
   Genes: GAP
   Rhea 22624

118. 2-hydroxy-6-ketonona-2,4-dienedioic acid hydrolase (HKNDDH), EC 3.7.1.14
   H2O + 2-hydroxy-6-oxonona-2,4-dienedioate → hydron + 2-oxopent-4-enoate + succinate(2-)  (cytosol)
   Genes: GAP

119. glucuronate isomerase (D-galacturonate) (GUI2), EC 5.3.1.12
   aldehydo-D-galacturonate ⇌ D-tagaturonate  (cytosol)
   Genes: OOFGMAPI_03423
   Rhea 27702

120. trehalose-6-phosphate hydrolase (TRE6PH), EC 3.2.1.122, 3.2.1.93
   H2O + alpha,alpha-trehalose 6-phosphate(2-) → D-glucopyranose 6-phosphate(2-) + D-glucopyranose  (cytosol)
   Genes: OOFGMAPI_04735
   Rhea 23008

121. Fructoselysine phosphate deglycase (FRULYSDG)
   fructoselysine 6-phosphate(1-) + H2O ⇌ D-glucopyranose 6-phosphate(2-) + L-lysinium(1+)  (cytosol)
   Genes: GAP
   Rhea 28382

122. trehalose-phosphatase (TRE6PP), EC 3.1.3.12
   H2O + alpha,alpha-trehalose 6-phosphate(2-) → phosphate + alpha,alpha-trehalose  (cytosol)
   Genes: OOFGMAPI_02066
   Rhea 23420

123. alpha,alpha-trehalase (TREH), EC 3.2.1.28
   H2O + alpha,alpha-trehalose → 2 D-glucopyranose  (cytosol)
   Genes: OOFGMAPI_03875

124. Maltodextrin phosphorylase (maltoheptaose) (__Ecoli_panGEMs__MLTP3)
   Maltoheptaose + phosphate ⇌ Maltohexaose + D-glucopyranose 1-phosphate(2-)  (cytosol)
   Genes: OOFGMAPI_03753

125. Maltodextrin phosphorylase (maltohexaose) (__Ecoli_panGEMs__MLTP2)
   Maltohexaose + phosphate ⇌ Maltopentaose + D-glucopyranose 1-phosphate(2-)  (cytosol)
   Genes: OOFGMAPI_03753

126. Maltodextrin glucosidase (maltopentaose) (__Ecoli_panGEMs__MLTG3)
   Maltopentaose + H2O → Maltotetraose + D-glucopyranose  (cytosol)
   Genes: OOFGMAPI_00463

127. Maltodextrin glucosidase (maltotetraose) (__Ecoli_panGEMs__MLTG2)
   Maltotetraose + H2O → Maltotriose + D-glucopyranose  (cytosol)
   Genes: OOFGMAPI_00463

128. Maltodextrin glucosidase (maltotriose) (__Ecoli_panGEMs__MLTG1)
   Maltotriose + H2O → D-glucopyranose + maltose  (cytosol)
   Genes: OOFGMAPI_00463

129. Amylomaltase (maltopentaose) (__Ecoli_panGEMs__AMALT3)
   Maltopentaose + maltose → Maltohexaose + D-glucopyranose  (cytosol)
   Genes: OOFGMAPI_03752

130. Maltodextrin glucosidase (maltohexaose) (__Ecoli_panGEMs__MLTG4)
   Maltohexaose + H2O → Maltopentaose + D-glucopyranose  (cytosol)
   Genes: OOFGMAPI_00463

131. Maltodextrin phosphorylase (maltopentaose) (__Ecoli_panGEMs__MLTP1)
   Maltopentaose + phosphate ⇌ Maltotetraose + D-glucopyranose 1-phosphate(2-)  (cytosol)
   Genes: OOFGMAPI_03753

132. Amylomaltase (maltotetraose) (__Ecoli_panGEMs__AMALT2)
   Maltotetraose + maltose → Maltopentaose + D-glucopyranose  (cytosol)
   Genes: OOFGMAPI_03752

133. Amylomaltase (maltohexaose) (__Ecoli_panGEMs__AMALT4)
   Maltohexaose + maltose → Maltoheptaose + D-glucopyranose  (cytosol)
   Genes: OOFGMAPI_03752

134. Maltodextrin glucosidase (maltoheptaose) (__Ecoli_panGEMs__MLTG5)
   Maltoheptaose + H2O → Maltohexaose + D-glucopyranose  (cytosol)
   Genes: OOFGMAPI_00463

135. Amylomaltase (maltotriose) (__Ecoli_panGEMs__AMALT1)
   Maltotriose + maltose → Maltotetraose + D-glucopyranose  (cytosol)
   Genes: OOFGMAPI_03752

136. UDPglucose 4-epimerase (UDPG4E), EC 5.1.3.2
   UDP-alpha-D-glucose(2-) ⇌ UDP-alpha-D-galactose(2-)  (cytosol)
   Genes: OOFGMAPI_00772
   Rhea 22168

137. hexokinase (D-mannose:ATP) (HEX4), EC 2.7.1.1, 2.7.1.7
   ATP(4-) + D-mannopyranose → ADP(3-) + hydron + alpha-D-mannose 6-phosphate(2-)  (cytosol)

138. phosphomannomutase (PMANM), EC 5.4.2.8
   alpha-D-mannose 1-phosphate(2-) ⇌ alpha-D-mannose 6-phosphate(2-)  (cytosol)
   Genes: OOFGMAPI_02290

139. mannose 6-phosphate phosphatase (MN6PP)
   H2O + alpha-D-mannose 6-phosphate(2-) → D-mannopyranose + phosphate  (cytosol)
   Genes: OOFGMAPI_00835 or OOFGMAPI_01844 or OOFGMAPI_04090 or OOFGMAPI_04221

140. L-ribulokinase (L-ribulose) (RBK_L1), EC 2.7.1.16
   ATP(4-) + L-ribulose → ADP(3-) + hydron + L-ribulose 5-phosphate(2-)  (cytosol)
   Genes: OOFGMAPI_00061
   Rhea 22072

141. 2-dehydro-3-deoxygluconokinase (DDGLK), EC 2.7.1.178, 2.7.1.45
   2-dehydro-3-deoxy-D-gluconate + ATP(4-) → 2-dehydro-3-deoxy-6-phosphonato-D-gluconate(3-) + ADP(3-) + hydron  (cytosol)
   Genes: OOFGMAPI_03882
   Rhea 14797

142. Phosphofructokinase (T6PK)
   ATP(4-) + D-tagatopyranose 1-phosphate(2-) → ADP(3-) + hydron + D-tagatofuranose 1,6-bisphosphate(4-)  (cytosol)
   Genes: OOFGMAPI_04339

143. fructose-1-phosphate kinase (FRUK), EC 2.7.1.56
   ATP(4-) + beta-D-fructofuranose 1-phosphate(2-) → ADP(3-) + beta-D-fructofuranose 1,6-bisphosphate(4-) + hydron  (cytosol)
   Genes: OOFGMAPI_02424
   Rhea 14213

144. L-fuculokinase (FCLK), EC 2.7.1.51
   ATP(4-) + L-fuculose → ADP(3-) + L-fuculose 1-phosphate(2-) + hydron  (cytosol)
   Genes: OOFGMAPI_03005
   Rhea 12376

145. N-acetyl-D-mannosamine kinase (AMANK), EC 2.7.1.60
   N-acetyl-D-mannosamine + ATP(4-) → N-acetyl-D-mannopyranosamine 6-phosphate(2-) + ADP(3-) + hydron  (cytosol)
   Genes: OOFGMAPI_03556

146. N-acetylmannosamine 6-phosphate epimerase (AMANAPEr), EC 5.1.3.9
   N-acetyl-D-mannopyranosamine 6-phosphate(2-) ⇌ N-acetyl-D-glucosamine 6-phosphate(2-)  (cytosol)
   Genes: OOFGMAPI_03557

147. N-acetylglucosamine-6-phosphate deacetylase (AGDC), EC 3.5.1.25
   N-acetyl-D-glucosamine 6-phosphate(2-) + H2O → acetate + alpha-D-glucosamine 6-phosphate(1-)  (cytosol)
   Genes: OOFGMAPI_00692

148. glucosamine-6-phosphate deaminase (G6PDA), EC 3.5.99.6
   alpha-D-glucosamine 6-phosphate(1-) + H2O → beta-D-fructofuranose 6-phosphate(2-) + ammonium  (cytosol)
   Genes: OOFGMAPI_00693
   Rhea 12172

149. 2-dehydro-3-deoxygalactonokinase (DDGALK), EC 2.7.1.178, 2.7.1.58
   2-dehydro-3-deoxy-D-galactonate + ATP(4-) → 6-phosphonato-2-dehydro-3-deoxy-D-galactate(3-) + ADP(3-) + hydron  (cytosol)
   Genes: OOFGMAPI_04247
   Rhea 16525

150. ribose 1-phosphokinase (R1PK)
   ATP(4-) + alpha-D-ribose 1-phosphate(2-) → ADP(3-) + hydron + alpha-D-ribose 1,5-bisphosphate(4-)  (cytosol)
   Rhea 29775

151. ribose-1,5-bisphosphokinase (R15BPK), EC 2.7.4.23
   ATP(4-) + alpha-D-ribose 1,5-bisphosphate(4-) → ADP(3-) + 5-O-phosphonato-alpha-D-ribofuranosyl diphosphate(5-)  (cytosol)
   Genes: OOFGMAPI_04566
   Rhea 20109

152. Allose kinase (ALLK), EC 2.7.1.55
   aldehydo-D-allose + ATP(4-) → ADP(3-) + D-allose 6-phosphate(2-) + hydron  (cytosol)
   Genes: OOFGMAPI_04556
   Rhea 14805

153. Allose 6-phosphate isomerase (ALLPI), EC 5.3.1.6
   D-allose 6-phosphate(2-) ⇌ D-psicose 6-phosphate(2-)  (cytosol)
   Genes: OOFGMAPI_04562
   Rhea 28430

154. rhamnulokinase (RMK), EC 2.7.1.5
   ATP(4-) + L-rhamnulose → ADP(3-) + hydron + L-rhamnulose 1-phosphate(2-)  (cytosol)
   Genes: OOFGMAPI_04327
   Rhea 20117

155. L-xylulokinase (XYLK2), EC 2.7.1.53
   ATP(4-) + L-xylulose → ADP(3-) + hydron + L-xylulose 5-phosphate(2-)  (cytosol)
   Genes: OOFGMAPI_00061 or OOFGMAPI_03940
   Rhea 18869

156. ?-D-ribose 1-methylphosphonate 5-triphosphate synthase (ARMEPNS)
   ATP(4-) + methylphosphonate(1-) → adenine + alpha-D-ribose 1-methylphosphonate 5-triphosphate(5-)  (cytosol)
   Genes: OOFGMAPI_04568 and OOFGMAPI_04572 and OOFGMAPI_04571 and OOFGMAPI_04573
   Rhea 34679

157. RPnTP hydrolase (RPNTPH)
   H2O + alpha-D-ribose 1-methylphosphonate 5-triphosphate(5-) → hydron + diphosphate(3-) + alpha-D-ribose 1-methylphosphonate 5-phosphate(3-)  (cytosol)
   Genes: OOFGMAPI_04567
   Rhea 34683

158. carbon-phosphorous lyase (CPL)
   alpha-D-ribose 1-methylphosphonate 5-phosphate(3-) → methane + 5-phosphonato-alpha-D-ribose cyclic-1,2-phosphate(3-)  (cytosol)
   Genes: OOFGMAPI_04570

159. 5-phospho-?-D-ribosyl 1,2-cyclic phosphate phosphodiesterase (PRCPD)
   H2O + 5-phosphonato-alpha-D-ribose cyclic-1,2-phosphate(3-) → hydron + alpha-D-ribose 1,5-bisphosphate(4-)  (cytosol)
   Genes: OOFGMAPI_04564
   Rhea 34795

160. Fructoselysine Kinase (FRULYSK)
   ATP(4-) + fructosyllysine(1+) → ADP(3-) + fructoselysine 6-phosphate(1-) + hydron  (cytosol)
   Genes: GAP
   Rhea 28378

161. 6-deoxy-6-sulfofructose kinase (6D6SFK)
   ATP(4-) + 6-deoxy-6-sulfo-D-fructofuranose(1-) → ADP(3-) + hydron + 6-deoxy-6-sulfo-D-fructofuranose 1-phosphate(3-)  (cytosol)
   Genes: OOFGMAPI_04297
   Rhea 40443

162. 6-deoxy-6-sulfofructose-1-phosphate aldolase (6D6SPA)
   6-deoxy-6-sulfo-D-fructofuranose 1-phosphate(3-) → glycerone phosphate(2-) + 3-sulfolactaldehyde(1-)  (cytosol)
   Genes: GAP

163. arabinose-5-phosphate isomerase (A5PISO), EC 5.3.1.13
   D-ribulose 5-phosphate(2-) ⇌ aldehydo-D-arabinose 5-phosphate(2-)  (cytosol)
   Genes: OOFGMAPI_03538 or OOFGMAPI_02901 or (OOFGMAPI_03039 and OOFGMAPI_03262)
   Rhea 23104

164. L-rhamnose isomerase (RMI), EC 5.3.1.14
   L-rhamnopyranose ⇌ L-rhamnulose  (cytosol)
   Genes: OOFGMAPI_04326
   Rhea 23160

165. L(+)-tartrate dehydratase (TARTD), EC 4.2.1.32
   L-tartrate(2-) → H2O + oxaloacetate(2-)  (cytosol)
   Genes: OOFGMAPI_03393 and OOFGMAPI_03392
   Rhea 15413

166. D-mannonate hydrolyase (MNNH), EC 4.2.1.8
   D-mannonate → 2-dehydro-3-deoxy-D-gluconate + H2O  (cytosol)
   Genes: OOFGMAPI_04775
   Rhea 20097

167. altronate hydrolase (ALTRH), EC 4.2.1.7
   D-altronate → 2-dehydro-3-deoxy-D-gluconate + H2O  (cytosol)
   Genes: OOFGMAPI_03422
   Rhea 15957

168. b-galactosidase (LACZ), EC 3.2.1.108, 3.2.1.23
   H2O + lactose → alpha-D-galactose + D-glucopyranose  (cytosol)
   Genes: OOFGMAPI_00418

169. xylose isomerase (XYLI1), EC 5.3.1.5
   D-xylopyranose ⇌ D-xylulose  (cytosol)
   Genes: OOFGMAPI_03924

170. Phosphoglycolate phosphatase (PGLYCP), EC 3.1.3.18
   2-phosphonatoglycolate(3-) + H2O → glycolate + phosphate  (cytosol)
   Genes: OOFGMAPI_03720
   Rhea 14369

171. Glycolate oxidase (GLYCTO2)
   glycolate + ubiquinone-8 → glyoxylate + ubiquinol-8  (cytosol)
   Genes: OOFGMAPI_03291 and OOFGMAPI_03290 and OOFGMAPI_03289

172. Glycolate oxidase (GLYCTO3)
   glycolate + menaquinone-8 → glyoxylate + menaquinol-8  (cytosol)
   Genes: OOFGMAPI_03291 and OOFGMAPI_03290 and OOFGMAPI_03289

173. Glycolate oxidase (GLYCTO4)
   2-demethylmenaquinone-8 + glycolate → 2-demethylmenaquinol-8 + glyoxylate  (cytosol)
   Genes: OOFGMAPI_03291 and OOFGMAPI_03290 and OOFGMAPI_03289

174. adenosine hydrolase (ADNUC), EC 3.2.2.1, 3.2.2.7, 3.2.2.8
   adenosine + H2O → adenine + D-ribofuranose  (cytosol)
   Genes: OOFGMAPI_00027
   Rhea 18669

175. L-arabinose isomerase (ARAI), EC 5.3.1.4, 5.3.1.5
   aldehydo-L-arabinose ⇌ L-ribulose  (cytosol)
   Genes: OOFGMAPI_00060

176. a-galactosidase (melibiose) (DGGH), EC 3.2.1.20, 3.2.1.22
   H2O + melibiose → alpha-D-galactose + D-glucopyranose  (cytosol)
   Genes: OOFGMAPI_04591

177. L-fucose isomerase (FCI), EC 5.3.1.3
   alpha-L-fucose ⇌ L-fuculose  (cytosol)
   Genes: OOFGMAPI_03004

178. L-ascorbate 6-phosphate lactonase (__Ecoli_panGEMs__ASCBPL)
   L-ascorbate-6-phosphate + H2O → 3-dehydro-L-gulonate 6-phosphate + hydron  (cytosol)
   Genes: OOFGMAPI_04684

179. N-acetylmuramate 6-phosphate hydrolase (ACM6PH), EC 4.2.1.126
   N-acetyl-beta-muramate 6-phosphate + H2O → N-acetyl-D-glucosamine 6-phosphate(2-) + (R)-lactate  (cytosol)
   Genes: OOFGMAPI_02669

180. Cytidine hydrolase (CYTDH), EC 3.2.2.3, 3.2.2.8
   cytidine + H2O → cytosine + D-ribofuranose  (cytosol)
   Genes: OOFGMAPI_02417 or OOFGMAPI_00670 or OOFGMAPI_00027
   Rhea 27958

181. Taurine dioxygenase (TAUDO), EC 1.14.11.17
   2-oxoglutarate(2-) + dioxygen + taurine → ammonioacetaldehyde + CO2 + hydron + sulfite + succinate(2-)  (cytosol)
   Genes: OOFGMAPI_00433

182. phosphopentomutase 2 (deoxyribose) (PPM2), EC 5.4.2.7
   2-deoxy-alpha-D-ribose 1-phosphate(2-) ⇌ 2-deoxy-D-ribofuranose 5-phosphate(2-)  (cytosol)
   Genes: OOFGMAPI_04841
   Rhea 27658

183. deoxyribose-phosphate aldolase (DRPA), EC 4.1.2.4
   2-deoxy-D-ribofuranose 5-phosphate(2-) → acetaldehyde + glyceraldehyde 3-phosphate(2-)  (cytosol)
   Genes: OOFGMAPI_04839

184. N-Acetylneuraminate lyase (ACNML), EC 4.1.3.3
   N-acetyl-beta-neuraminate → N-acetyl-D-mannosamine + pyruvate  (cytosol)
   Genes: OOFGMAPI_03559

185. glucarate dehydratase (GLCRD), EC 4.2.1.40
   D-glucarate(2-) → 5-dehydro-4-deoxy-D-glucarate(2-) + H2O  (cytosol)
   Genes: OOFGMAPI_02988 or OOFGMAPI_02986
   Rhea 14573

186. 5-dehydro-4-deoxyglucarate aldolase (GLCRAL), EC 4.1.2.20
   5-dehydro-4-deoxy-D-glucarate(2-) → 2-hydroxy-3-oxopropanoate + pyruvate  (cytosol)
   Genes: OOFGMAPI_03450
   Rhea 27726

187. hydroxypyruvate isomerase (HPYRI), EC 5.3.1.22
   3-hydroxypyruvate ⇌ 2-hydroxy-3-oxopropanoate  (cytosol)
   Genes: OOFGMAPI_00568
   Rhea 11952

188. Arbutin 6-phosphate glucohydrolase (AB6PGH), EC 3.2.1.86
   arbutin 6-phosphate(2-) + H2O → D-glucopyranose 6-phosphate(2-) + hydroquinone  (cytosol)
   Genes: OOFGMAPI_03111 or OOFGMAPI_04113

189. Phytase (periplasm) (PHYTSpp)
   6 H2O + myo-inositol hexakisphosphate(12-) → myo-inositol + 6 phosphate  (periplasm)
   Genes: OOFGMAPI_00988

190. alpha,alpha-trehalase (periplasm) (TREHpp), EC 3.2.1.28
   H2O + alpha,alpha-trehalose → 2 D-glucopyranose  (periplasm)
   Genes: OOFGMAPI_01390

191. Lyxose isomerase (LYXI), EC 5.3.1.-
   L-lyxopyranose → L-xylulose  (cytosol)
   Genes: OOFGMAPI_04326
   Rhea 28058

192. aldose-1-epimerase (GALM2pp), EC 5.1.3.3
   beta-D-galactose → alpha-D-galactose  (periplasm)
   Genes: OOFGMAPI_00769
   Rhea 28675

193. UDPgalactose pyrophosphohydrolase (UDPGALPpp), EC 3.6.1.45
   H2O + UDP-alpha-D-galactose(2-) → alpha-D-galactose 1-phosphate(2-) + 2 hydron + uridine 5'-monophosphate(2-)  (periplasm)
   Genes: OOFGMAPI_00544

194. D-galactose 1-phosphatase (GAL1PPpp), EC 3.1.3.94
   alpha-D-galactose 1-phosphate(2-) + H2O → alpha-D-galactose + phosphate  (periplasm)
   Genes: OOFGMAPI_01000

195. UDP-N-acetyl-D-glucosamine pyrophosphohydrolase (periplasm) (UACGAMPpp), EC 3.6.1.45
   H2O + UDP-N-acetyl-alpha-D-glucosamine(2-) → N-acetyl-alpha-D-glucosamine 1-phosphate(2-) + 2 hydron + uridine 5'-monophosphate(2-)  (periplasm)
   Genes: OOFGMAPI_00544
   Rhea 29547

196. N-acetyl-D-glucosamine 1-phosphatase (periplasm) (ACGAM1PPpp), EC 3.1.3.10
   N-acetyl-alpha-D-glucosamine 1-phosphate(2-) + H2O → N-acetyl-D-glucosamine + phosphate  (periplasm)

197. UDP-N-acetyl-D-galactosamine pyrophosphohydrolase (periplasm) (UACGALPpp), EC 3.6.1.45
   H2O + UDP-N-acetyl-alpha-D-galactosamine(2-) → N-acetyl-alpha-D-galactosamine 1-phosphate(2-) + 2 hydron + uridine 5'-monophosphate(2-)  (periplasm)
   Genes: OOFGMAPI_00544
   Rhea 29851

198. N-acetyl-D-galactosamine 1-phosphatase (periplasm) (ACGAL1PPpp), EC 3.1.3.10
   N-acetyl-alpha-D-galactosamine 1-phosphate(2-) + H2O → N-acetyl-alpha-D-galactosamine + phosphate  (periplasm)

199. UDP-D-glucuronate pyrophosphohydrolase (periplasm) (UGLCURPpp)
   H2O + UDP-alpha-D-glucuronate(3-) → 1-phosphonato-alpha-D-glucuronate(3-) + 2 hydron + uridine 5'-monophosphate(2-)  (periplasm)
   Genes: OOFGMAPI_00544
   Rhea 29559

200. Glucuronate 1-phosphate phosphatase (periplasm) (GUR1PPpp)
   1-phosphonato-alpha-D-glucuronate(3-) + H2O → D-glucopyranuronate + phosphate  (periplasm)

201. 2,3-diaminopropionate amonnia lyase (__Ecoli_panGEMs__DAPAL)
   2,3-diaminopropionate + H2O → 2 ammonium + pyruvate  (cytosol)
   Genes: OOFGMAPI_03081

202. b-galactosidase (LACZpp), EC 3.2.1.108, 3.2.1.23
   H2O + lactose → alpha-D-galactose + D-glucopyranose  (periplasm)
   Genes: OOFGMAPI_05174

203. L-fucose isomerase (ARABDI), EC 5.3.1.3
   D-arabinopyranose ⇌ D-ribulose  (cytosol)
   Genes: OOFGMAPI_03004
   Rhea 13849

204. ribose 5-phosphate phosphatase (R5PPpp)
   H2O + D-ribofuranose 5-phosphate(2-) → phosphate + D-ribofuranose  (periplasm)
   Genes: OOFGMAPI_04518 or OOFGMAPI_00444
   Rhea 29471

205. Alpha-amylase (__Ecoli_panGEMs__AAMYL)
   1,4-alpha-D-glucan → Maltohexaose  (cytosol)
   Genes: OOFGMAPI_02101

206. Alpha-amylase (periplasm) (__Ecoli_panGEMs__AAMYLpp)
   1,4-alpha-D-glucan → Maltohexaose  (periplasm)
   Genes: OOFGMAPI_03930

207. Uridine hydrolase (URIH), EC 3.2.2.3
   H2O + uridine → D-ribofuranose + uracil  (cytosol)
   Genes: OOFGMAPI_02417 or OOFGMAPI_00670 or OOFGMAPI_00027
   Rhea 15577

208. galactarate dehydratase (GALCTD), EC 4.2.1.42
   galactarate(2-) → 5-dehydro-4-deoxy-D-glucarate(2-) + H2O  (cytosol)
   Genes: OOFGMAPI_03454
   Rhea 16005

209. glycerol 2-phosphate phosphatase (periplasmic) (G2PPpp), EC 3.1.3.19
   glycerol 2-phosphate(2-) + H2O → glycerol + phosphate  (periplasm)
   Genes: OOFGMAPI_04518 or OOFGMAPI_00444
   Rhea 13105

210. UDPglucose pyrophosphohydrolase (UDPGPpp), EC 3.6.1.45, 3.6.1.8, 3.6.1.9
   H2O + UDP-alpha-D-glucose(2-) → D-glucopyranose 1-phosphate(2-) + 2 hydron + uridine 5'-monophosphate(2-)  (periplasm)
   Genes: OOFGMAPI_00544

211. galactonate dehydratase (GALCTND), EC 4.2.1.140, 4.2.1.6
   D-galactonate → 2-dehydro-3-deoxy-D-galactonate + H2O  (cytosol)
   Genes: OOFGMAPI_04085
   Rhea 18649

212. 2-deoxyglucose-6-phosphatase (2DOXG6PP), EC 3.1.3.68
   2-deoxy-D-glucopyranose 6-phosphate(2-) + H2O → 2-deoxy-D-glucopyranose + phosphate  (cytosol)
   Genes: OOFGMAPI_04221 or OOFGMAPI_01844 or OOFGMAPI_02548 or OOFGMAPI_00510
   Rhea 22236

213. 6-phospho-beta-glucosidase (BGLA1)
   6-phosphonato-beta-D-glucosyl-(1->4)-D-glucose(2-) + H2O → D-glucopyranose 6-phosphate(2-) + D-glucopyranose  (cytosol)
   Genes: OOFGMAPI_01850 or OOFGMAPI_04113
   Rhea 10772

214. D(-)-tartrate dehydratase (DTARTD), EC 4.2.1.81
   D-tartrate(2-) → H2O + oxaloacetate(2-)  (cytosol)
   Genes: OOFGMAPI_04594
   Rhea 18289

215. cyclic bis(3->5')diguanylate phosphodiesterase (CDGUNPD)
   c-di-GMP(2-) + H2O → pGpG(3-) + hydron  (cytosol)
   Genes: OOFGMAPI_02724 or OOFGMAPI_01637 or OOFGMAPI_03881 or OOFGMAPI_01488 or OOFGMAPI_00394
   Rhea 24902

216. D-xylonate dehydratase (DXYLTD)
   D-xylonate ⇌ 2-dehydro-3-deoxy-D-arabinonate + H2O  (cytosol)
   Genes: OOFGMAPI_05203
   Rhea 19157

217. 1-O-Methyl-Beta-D-glucuronidase (__Ecoli_panGEMs__METGLCUR)
   1-O-methyl-Beta-D-glucuronate + H2O → D-glucopyranuronate + methanol  (cytosol)
   Genes: OOFGMAPI_01727

218. glycerol-2-phosphate phosphatase (G2PP), EC 3.1.3.19
   glycerol 2-phosphate(2-) + H2O → glycerol + phosphate  (cytosol)
   Genes: OOFGMAPI_02758
   Rhea 13105

219. 2-hydroxyethyldisulfide reductase (2HESR)
   2,2'-dithiodiethanol + 2 glutathionate(1-) → glutathione disulfide(2-) + 2 mercaptoethanol  (cytosol)
   Genes: OOFGMAPI_03308 or OOFGMAPI_02557

220. phenylhydantoinase (PHDA)
   D-5-phenylhydantoin + H2O → N-carbamoyl-D-phenylglycine  (cytosol)
   Genes: OOFGMAPI_03083
   Rhea 51664

221. chito-oligosaccharide mono-deacetylase (DC6PDA)
   diacetylchitobiose-6'-phosphate(2-) + H2O → acetate + N'-monoacetylchitobiose-6'-phosphate(1-)  (cytosol)
   Genes: OOFGMAPI_01849
   Rhea 35083

222. monoacetylchitobiose-6-phosphate hydrolase (MC6PH)
   H2O + N'-monoacetylchitobiose-6'-phosphate(1-) → N-acetyl-D-glucosamine 6-phosphate(2-) + 2-ammonio-2-deoxy-D-glucopyranose  (cytosol)
   Genes: OOFGMAPI_01850
   Rhea 35087

223. erythrose-4-phosphate phosphatase (E4PP)
   D-erythrose 4-phosphate(2-) + H2O → D-erythrose + phosphate  (cytosol)
   Genes: OOFGMAPI_00835 or OOFGMAPI_02548 or OOFGMAPI_02880 or OOFGMAPI_04221 or OOFGMAPI_01844
   Rhea 66376

224. Ribulose-5-Phosphate Phosphatase (RU5PP)
   H2O + D-ribulose 5-phosphate(2-) → phosphate + D-ribulose  (cytosol)
   Genes: OOFGMAPI_02548

225. 3-phosphohydroxypyruvate phosphatase (HPYRP)
   3-phosphonatooxypyruvate(3-) + H2O → 3-hydroxypyruvate + phosphate  (cytosol)
   Genes: OOFGMAPI_01926
   Rhea 35543

226. L-rhamnonate dehydratase (RHMND)
   L-rhamnonate ⇌ H2O + 2-dehydro-3-deoxy-L-rhamnonate  (cytosol)
   Genes: OOFGMAPI_02504
   Rhea 23080

227. D-fructose 1-phosphate phosphatase (F1PP)
   beta-D-fructofuranose 1-phosphate(2-) + H2O → beta-D-fructofuranose + phosphate  (cytosol)
   Genes: OOFGMAPI_02880 or OOFGMAPI_02548 or OOFGMAPI_00835 or OOFGMAPI_04090

228. 2-O-alpha-mannosyl-6-phosphate-D-glycerate hydrolase (MANPGH), EC 3.2.1.170
   H2O + 2-O-(6-phospho-alpha-D-mannosyl)-D-glycerate → D-glycerate + alpha-D-mannose 6-phosphate(2-)  (cytosol)
   Genes: GAP
   Rhea 27866

229. fructoselysine 3-epimerase (FRULYSE)
   psicosyllysine(1+) ⇌ fructosyllysine(1+)  (cytosol)
   Genes: GAP
   Rhea 28390

230. hydroxyphenylacetyl-CoA thioesterase (HPACOAT)
   3,4-dihydroxyphenylacetyl-CoA(4-) + H2O → (3,4-dihydroxyphenyl)acetate + coenzyme A(4-) + hydron  (cytosol)
   Genes: GAP
   Rhea 70419

231. sulfoquinovosidase (SQGH)
   H2O + 3-(alpha-D-6-sulfoquinovosyl)-sn-glycerol(1-) → glycerol + 6-sulfo-alpha-D-quinovose(1-)  (cytosol)
   Genes: GAP
   Rhea 70727

232. sulfoquinovose isomerase (SQVOSI)
   6-sulfo-alpha-D-quinovose(1-) → 6-deoxy-6-sulfo-D-fructofuranose(1-)  (cytosol)
   Genes: GAP

233. 2-hydroxycyclohepta-1,4,6-triene-1-carboxyl-CoA thioesterase (__Ecoli_panGEMs__2HPTCOAT)
   2-hydroxycyclohepta-1,4,6-triene-1-carboxyl-CoA + H2O → 2-hydroxycyclohepta-1,4,6-triene-1-carboxylate + coenzyme A(4-)  (cytosol)
   Genes: GAP